Biosynthesis of siderophore group nonribosomal peptides in Staphylococcus aureus (strain MRSA ST398 / isolate S0385)
Subsystem of Path2Models BMID000000142353, a genome-scale metabolic model of Staphylococcus aureus (strain MRSA ST398 / isolate S0385). It holds 1 reaction and 1 gene.
The model assigns no subsystems; reactions are grouped by the KEGG pathway of their KEGG reaction, so a group may be only a fragment of its pathway. Arrows are two-way because the pipeline did not curate directions.

reaction | equation | compartment | EC | gene rule | PMID
chorismate hydroxymutase | chorismate(2-) <-> isochorismate(2-) | intracellular | 5.4.4.2, 5.4.99.6 | SAPIG1040 | -